A KEGG organism pathway
Organism: Methanobacterium sp. ERen5 (Prokaryotes > Archaea > Methanobacteriota > Methanobacterium)
Derived from the reference map by orthology, which does not show that the pathway is active here.

Reaction sequence 1:
1. UMP <=> UDP. ATP + UMP <=> ADP + UDP (R00158, EC 2.7.4.22). Catalysed by uridylate kinase: pyrH (NKF70_08210).
2. UDP <=> UTP. ATP + UDP <=> ADP + UTP (R00156, EC 2.7.4.6). Catalysed by nucleoside-diphosphate kinase: ndk (NKF70_03645).
3. UTP => CTP. ATP + UTP + Ammonia <=> ADP + Orthophosphate + CTP (R00571, EC 6.3.4.2). Catalysed by CTP synthase: NKF70_00590. Alternatively: ATP + UTP + L-Glutamine + H2O <=> ADP + Orthophosphate + CTP + L-Glutamate (R00573, EC 6.3.4.2). Catalysed by CTP synthase: NKF70_00590.
4. CTP <=> CDP. ATP + CDP <=> ADP + CTP (R00570, EC 2.7.4.6). Catalysed by nucleoside-diphosphate kinase: ndk.

Reaction sequence 2 (genes listed for only part of it):
1. UDP <=> dUDP. Reaction R02018. No gene is listed for this step.
2. dUDP <=> dUTP. ATP + dUDP <=> ADP + dUTP (R02331, EC 2.7.4.6). Catalysed by nucleoside-diphosphate kinase: ndk.
3. dUTP => dUMP. dUTP + H2O <=> dUMP + Diphosphate (R02100, EC 3.6.1.23). Catalysed by dUTP diphosphatase: NKF70_04025.
4. dUMP => dTMP. dUMP + 5,10-Methylenetetrahydrofolate <=> Dihydrofolate + dTMP (R02101, EC 2.1.1.45). Catalysed by thymidylate synthase: NKF70_01520, NKF70_09150.
5. dTMP => dTDP. ATP + dTMP <=> ADP + dTDP (R02094, EC 2.7.4.9). Catalysed by dTMP kinase: tmk (NKF70_04160).
6. dTDP <=> dTTP. ATP + dTDP <=> ADP + dTTP (R02093, EC 2.7.4.6). Catalysed by nucleoside-diphosphate kinase: ndk.

Reaction sequence 3 (genes listed for only part of it):
1. IMP => Xanthosine 5'-phosphate. IMP + NAD+ + H2O <=> Xanthosine 5'-phosphate + NADH + H+ (R01130, EC 1.1.1.205). Catalysed by IMP dehydrogenase: guaB (NKF70_01530).
2. Xanthosine 5'-phosphate => GMP. ATP + Xanthosine 5'-phosphate + Ammonia <=> AMP + Diphosphate + GMP (R01230, EC 6.3.5.2). Catalysed by GMP synthase (glutamine-hydrolysing): guaA (NKF70_08120). Alternatively: ATP + Xanthosine 5'-phosphate + L-Glutamine + H2O <=> AMP + Diphosphate + GMP + L-Glutamate (R01231, EC 6.3.5.2). Catalysed by GMP synthase (glutamine-hydrolysing): guaA.
3. GMP <=> GDP. Reaction R00332. No gene is listed for this step.
4. GDP <=> GTP. ATP + GDP <=> ADP + GTP (R00330, EC 2.7.4.6). Catalysed by nucleoside-diphosphate kinase: ndk.

Reaction sequence 4 (genes listed for only part of it):
1. ADP => dADP. Reaction R02017. No gene is listed for this step.
2. dADP <=> dATP. ATP + dADP <=> ADP + dATP (R01137, EC 2.7.4.6). Catalysed by nucleoside-diphosphate kinase: ndk.
3. New starting compound: GDP => dGDP. Reaction R02019. No gene is listed for this step.
4. dGDP <=> dGTP. ATP + dGDP <=> ADP + dGTP (R01857, EC 2.7.4.6). Catalysed by nucleoside-diphosphate kinase: ndk.
5. New starting compound: CDP => dCDP. Reaction R02024. No gene is listed for this step.
6. dCDP <=> dCTP. ATP + dCDP <=> ADP + dCTP (R02326, EC 2.7.4.6). Catalysed by nucleoside-diphosphate kinase: ndk.
7. New starting compound: UDP <=> dUDP. Reaction R02018. No gene is listed for this step.
8. dUDP <=> dUTP. Reaction R02331 (ndk), as in step 2 of reaction sequence 2.

Reaction sequence 5 (genes listed for only part of it):
1. IMP => N6-(1,2-Dicarboxyethyl)-AMP. Reaction R01135. No gene is listed for this step.
2. N6-(1,2-Dicarboxyethyl)-AMP => AMP. N6-(1,2-Dicarboxyethyl)-AMP <=> Fumarate + AMP (R01083, EC 4.3.2.2). Catalysed by adenylosuccinate lyase: purB (NKF70_07200).
3. AMP <=> ADP. ATP + AMP <=> 2 ADP (R00127, EC 2.7.4.3). Catalysed by adenylate kinase: NKF70_02610, NKF70_09895; adenylate kinase: NKF70_04095.
4. ADP <=> ATP. ATP + NDP <=> ADP + Nucleoside triphosphate (R00331, EC 2.7.4.6). Catalysed by nucleoside-diphosphate kinase: ndk.

Further reactions:
- Uracil => UMP. UMP + Diphosphate <=> Uracil + 5-Phospho-alpha-D-ribose 1-diphosphate (R00966, EC 2.4.2.9). Catalysed by uracil phosphoribosyltransferase: upp (NKF70_05080).
- Cytidine => CMP. ATP + Cytidine <=> ADP + CMP (R00513, EC 2.7.1.213). Catalysed by nucleoside kinase: NKF70_07250.
- CMP <=> CDP. ATP + CMP <=> ADP + CDP (R00512, EC 2.7.4.25). Catalysed by CMP/dCMP kinase: NKF70_02595.
- dUMP => dUDP. ATP + dUMP <=> ADP + dUDP (R02098, EC 2.7.4.9). Catalysed by dTMP kinase: tmk.
- dCMP <=> dCDP. ATP + dCMP <=> ADP + dCDP (R01665, EC 2.7.4.25). Catalysed by CMP/dCMP kinase: NKF70_02595.
- dCTP => dUTP. dCTP + H2O <=> dUTP + Ammonia (R02325, EC 3.5.4.13). Catalysed by dCTP deaminase: dcd (NKF70_03365).
- Inosine <=> IMP. ATP + Inosine <=> ADP + IMP (R01131, EC 2.7.1.73). Catalysed by nucleoside kinase: NKF70_07250.
- Guanosine <=> GMP. ATP + Guanosine <=> ADP + GMP (R01228, EC 2.7.1.73). Catalysed by nucleoside kinase: NKF70_07250.
- dIDP <=> dITP. ATP + dIDP <=> ADP + dITP (R03530, EC 2.7.4.6). Catalysed by nucleoside-diphosphate kinase: ndk.
- XTP => XDP. XTP + H2O <=> XDP + Orthophosphate (R12589, EC 3.6.1.73). Catalysed by inosine/xanthosine triphosphatase: yjjX (NKF70_03060).
- ITP => IDP. ITP + H2O <=> IDP + Orthophosphate (R00719, EC 3.6.1.73). Catalysed by inosine/xanthosine triphosphatase: yjjX.
- IDP <=> ITP. ATP + IDP <=> ADP + ITP (R00722, EC 2.7.4.6). Catalysed by nucleoside-diphosphate kinase: ndk.
- dAMP <=> dADP. ATP + dAMP <=> ADP + dADP (R01547, EC 2.7.4.3). Catalysed by adenylate kinase: NKF70_02610, NKF70_09895; adenylate kinase: NKF70_04095.

Name of this pathway: Nucleotide metabolism - Methanobacterium sp. ERen5
KEGG pathway meer01232
Class: Pathway map

Modules complete in this genome:
- Pyrimidine ribonucleotide biosynthesis, UMP => UDP/UTP,CDP/CTP (M00052)
